Path2Models BMID000000141252: Isoquinoline alkaloid biosynthesis
Organism: Clostridium novyi (strain NT)
2 reactions and 2 genes.
The model assigns no subsystems; reactions are grouped by the KEGG pathway of their KEGG reaction, so a group may be only a fragment of its pathway. Arrows are two-way because the pipeline did not curate directions.

1. L-tyrosine:2-oxoglutarate aminotransferase (MNXR32524_i), EC 2.6.1.1, 2.6.1.5, 2.6.1.57, 2.6.1.9
   2-oxoglutarate + L-tyrosine zwitterion <-> 3-(4-hydroxyphenyl)pyruvate + L-glutamate  (intracellular)
   Genes: NT01CX_RS09070 [NT01CX_0284] or hisC [NT01CX_1063]

2. L-Tyrosine:oxygen oxidoreductase (deaminating) (MNXR14134_i), EC 1.4.3.2
   H(+) + H2O + dioxygen + L-tyrosine zwitterion <-> H(+) + NH4(+) + 3-(4-hydroxyphenyl)pyruvate + hydrogen peroxide  (intracellular)
   Genes: NT01CX_RS09070 [NT01CX_0284] or hisC [NT01CX_1063]

Genes: NT01CX_RS09070, hisC